ecModel_batch (SysBioChalmers/EnzymeConstrained_humanModels): Transport reactions (part 10 of 15)
Organism: Homo sapiens
3328 reactions and 348 genes.

2011. (reversible) (No2) (HMR_1694_REVNo2)
   1.8769e-05 prot_P55084 [extracellular] + pmet_HMR_1694_REV [mitochondria] → 3alpha,7alpha-dihydroxy-5beta-cholestanate [cytosol]
   Genes: HADHB

2012. (reversible) (No3) (HMR_1694_REVNo3)
   1.8769e-05 prot_Q9ULV0 [extracellular] + pmet_HMR_1694_REV [mitochondria] → 3alpha,7alpha-dihydroxy-5beta-cholestanate [cytosol]
   Genes: MYO5B

2013. (reversible) (No4) (HMR_1694_REVNo4)
   1.8769e-05 prot_P42765 [extracellular] + pmet_HMR_1694_REV [mitochondria] → 3alpha,7alpha-dihydroxy-5beta-cholestanate [cytosol]
   Genes: ACAA2

2014. (No2) (HMR_1694No2)
   1.8769e-05 prot_P55084 [extracellular] + pmet_HMR_1694 [cytosol] → 3alpha,7alpha-dihydroxy-5beta-cholestanate [mitochondria]
   Genes: HADHB

2015. (No3) (HMR_1694No3)
   1.8769e-05 prot_Q9ULV0 [extracellular] + pmet_HMR_1694 [cytosol] → 3alpha,7alpha-dihydroxy-5beta-cholestanate [mitochondria]
   Genes: MYO5B

2016. (No4) (HMR_1694No4)
   1.8769e-05 prot_P42765 [extracellular] + pmet_HMR_1694 [cytosol] → 3alpha,7alpha-dihydroxy-5beta-cholestanate [mitochondria]
   Genes: ACAA2

2017. HMR_1895
   ATP [endoplasmic reticulum] + bilirubin-bisglucuronoside [endoplasmic reticulum] + H2O [endoplasmic reticulum] → ADP [endoplasmic reticulum] + bilirubin-bisglucuronoside [extracellular] + Pi [endoplasmic reticulum]
   Genes: ABCC1

2018. HMR 9581 (HMR_9581)
   guanidine [cytosol] → guanidine [extracellular]
   Genes: SLC22A3

2019. HMR 9582 (HMR_9582)
   guanidine [extracellular] + H+ [extracellular] → guanidine [cytosol] + H+ [cytosol]
   Genes: SLC47A1

2020. (reversible) (HMR_9581_REV)
   guanidine [extracellular] → guanidine [cytosol]
   Genes: SLC22A3

2021. HMR 9583 (HMR_9583)
   metformin [cytosol] → metformin [extracellular]
   Genes: SLC22A2

2022. HMR 9584 (HMR_9584)
   H+ [extracellular] + metformin [extracellular] → H+ [cytosol] + metformin [cytosol]
   Genes: SLC47A1

2023. (reversible) (HMR_9583_REV)
   metformin [extracellular] → metformin [cytosol]
   Genes: SLC22A2

2024. HMR 0194 (HMR_0194)
   ATP [cytosol] + H2O [cytosol] + tridecylic acid [cytosol] → ADP [cytosol] + Pi [cytosol] + tridecylic acid [extracellular]
   Genes: ABCA1

2025. (arm) (arm_HMR_0191)
   tridecylic acid → pmet_HMR_0191  (extracellular)
   Genes: FABP3 or SLC27A1 or SLC27A3 or FABP5 or SLC27A4

2026. (No1) (HMR_0191No1)
   4.6296e-05 prot_P05413 [extracellular] + pmet_HMR_0191 [extracellular] → tridecylic acid [cytosol]
   Genes: FABP3

2027. (No2) (HMR_0191No2)
   4.6296e-05 prot_Q6PCB7 [extracellular] + pmet_HMR_0191 [extracellular] → tridecylic acid [cytosol]
   Genes: SLC27A1

2028. (No3) (HMR_0191No3)
   4.6296e-05 prot_Q5K4L6 [extracellular] + pmet_HMR_0191 [extracellular] → tridecylic acid [cytosol]
   Genes: SLC27A3

2029. (No4) (HMR_0191No4)
   4.6296e-05 prot_Q01469 [extracellular] + pmet_HMR_0191 [extracellular] → tridecylic acid [cytosol]
   Genes: FABP5

2030. (No5) (HMR_0191No5)
   4.6296e-05 prot_Q6P1M0 [extracellular] + pmet_HMR_0191 [extracellular] → tridecylic acid [cytosol]
   Genes: SLC27A4

2031. HMR_0198
   ATP [cytosol] + H2O [cytosol] + myristic acid [cytosol] → ADP [cytosol] + myristic acid [extracellular] + Pi [cytosol]
   Genes: ABCA1

2032. (arm) (arm_HMR_0195)
   myristic acid → pmet_HMR_0195  (extracellular)
   Genes: FABP3 or SLC27A1 or SLC27A3 or FABP5 or SLC27A4

2033. (No1) (HMR_0195No1)
   4.6296e-05 prot_P05413 [extracellular] + pmet_HMR_0195 [extracellular] → myristic acid [cytosol]
   Genes: FABP3

2034. ATP-Binding Cassette (ABC) Tcdb:3.A.1.211.1 (r1529), EC 2.3.1.86
   ATP [cytosol] + H2O [cytosol] + myristic acid [cytosol] → ADP [cytosol] + H+ [cytosol] + myristic acid [extracellular] + Pi [cytosol]
   Genes: ABCA1

2035. (No2) (HMR_0195No2)
   4.6296e-05 prot_Q6PCB7 [extracellular] + pmet_HMR_0195 [extracellular] → myristic acid [cytosol]
   Genes: SLC27A1

2036. (No3) (HMR_0195No3)
   4.6296e-05 prot_Q5K4L6 [extracellular] + pmet_HMR_0195 [extracellular] → myristic acid [cytosol]
   Genes: SLC27A3

2037. (No4) (HMR_0195No4)
   4.6296e-05 prot_Q01469 [extracellular] + pmet_HMR_0195 [extracellular] → myristic acid [cytosol]
   Genes: FABP5

2038. (No5) (HMR_0195No5)
   4.6296e-05 prot_Q6P1M0 [extracellular] + pmet_HMR_0195 [extracellular] → myristic acid [cytosol]
   Genes: SLC27A4

2039. HMR 0211 (HMR_0211)
   ATP [cytosol] + H2O [cytosol] + physeteric acid [cytosol] → ADP [cytosol] + physeteric acid [extracellular] + Pi [cytosol]
   Genes: ABCA1

2040. (arm) (arm_HMR_0208)
   physeteric acid → pmet_HMR_0208  (extracellular)
   Genes: FABP3 or SLC27A1 or SLC27A3 or FABP5 or SLC27A4

2041. (No1) (HMR_0208No1)
   4.6296e-05 prot_P05413 [extracellular] + pmet_HMR_0208 [extracellular] → physeteric acid [cytosol]
   Genes: FABP3

2042. (No2) (HMR_0208No2)
   4.6296e-05 prot_Q6PCB7 [extracellular] + pmet_HMR_0208 [extracellular] → physeteric acid [cytosol]
   Genes: SLC27A1

2043. (No3) (HMR_0208No3)
   4.6296e-05 prot_Q5K4L6 [extracellular] + pmet_HMR_0208 [extracellular] → physeteric acid [cytosol]
   Genes: SLC27A3

2044. (No4) (HMR_0208No4)
   4.6296e-05 prot_Q01469 [extracellular] + pmet_HMR_0208 [extracellular] → physeteric acid [cytosol]
   Genes: FABP5

2045. (No5) (HMR_0208No5)
   4.6296e-05 prot_Q6P1M0 [extracellular] + pmet_HMR_0208 [extracellular] → physeteric acid [cytosol]
   Genes: SLC27A4

2046. HMR 0215 (HMR_0215)
   ATP [cytosol] + H2O [cytosol] + pentadecylic acid [cytosol] → ADP [cytosol] + pentadecylic acid [extracellular] + Pi [cytosol]
   Genes: ABCA1

2047. (arm) (arm_HMR_0212)
   pentadecylic acid → pmet_HMR_0212  (extracellular)
   Genes: FABP3 or SLC27A1 or SLC27A3 or FABP5 or SLC27A4

2048. (No1) (HMR_0212No1)
   4.6296e-05 prot_P05413 [extracellular] + pmet_HMR_0212 [extracellular] → pentadecylic acid [cytosol]
   Genes: FABP3

2049. (No2) (HMR_0212No2)
   4.6296e-05 prot_Q6PCB7 [extracellular] + pmet_HMR_0212 [extracellular] → pentadecylic acid [cytosol]
   Genes: SLC27A1

2050. (No3) (HMR_0212No3)
   4.6296e-05 prot_Q5K4L6 [extracellular] + pmet_HMR_0212 [extracellular] → pentadecylic acid [cytosol]
   Genes: SLC27A3

2051. (No4) (HMR_0212No4)
   4.6296e-05 prot_Q01469 [extracellular] + pmet_HMR_0212 [extracellular] → pentadecylic acid [cytosol]
   Genes: FABP5

2052. (No5) (HMR_0212No5)
   4.6296e-05 prot_Q6P1M0 [extracellular] + pmet_HMR_0212 [extracellular] → pentadecylic acid [cytosol]
   Genes: SLC27A4

2053. HMR_0224
   ATP [cytosol] + H2O [cytosol] + palmitate [cytosol] → ADP [cytosol] + palmitate [extracellular] + Pi [cytosol]
   Genes: ABCA1

2054. (arm) (arm_HMR_0216)
   palmitate → pmet_HMR_0216  (extracellular)
   Genes: FABP3 or SLC27A1 or SLC27A3 or FABP5 or SLC27A4

2055. (No1) (HMR_0216No1)
   0.010684 prot_P05413 [extracellular] + pmet_HMR_0216 [extracellular] → palmitate [cytosol]
   Genes: FABP3

2056. ATP-Binding Cassette (ABC) Tcdb:3.A.1.211.1 (r1515), EC 1.3.3.6
   ATP [cytosol] + H2O [cytosol] + palmitate [cytosol] → ADP [cytosol] + H+ [cytosol] + palmitate [extracellular] + Pi [cytosol]
   Genes: ABCA1

2057. (arm) (arm_HMR_8939)
   Na+ + palmitate → pmet_HMR_8939  (extracellular)
   Genes: SLC27A1 or SLC27A3 or SLC27A4

2058. (No1) (HMR_8939No1)
   0.010684 prot_Q6PCB7 [extracellular] + pmet_HMR_8939 [extracellular] → Na+ [cytosol] + palmitate [cytosol]
   Genes: SLC27A1

2059. ATP-Binding Cassette (ABC) Tcdb:3.A.1.203.3 (r2498)
   ATP [cytosol] + H2O [cytosol] + palmitate [cytosol] → ADP [cytosol] + H+ [cytosol] + palmitate [peroxisome] + Pi [cytosol]
   Genes: ABCD1

2060. HMR_9678
   palmitate [peroxisome] → palmitate [cytosol]

2061. (No2) (HMR_8939No2)
   0.010684 prot_Q5K4L6 [extracellular] + pmet_HMR_8939 [extracellular] → Na+ [cytosol] + palmitate [cytosol]
   Genes: SLC27A3

2062. (No3) (HMR_8939No3)
   0.010684 prot_Q6P1M0 [extracellular] + pmet_HMR_8939 [extracellular] → Na+ [cytosol] + palmitate [cytosol]
   Genes: SLC27A4

2063. Transport of Hexadecanoate (No1) (PALFATPtcNo1)
   ATP [cytosol] + CoA [cytosol] + palmitate [extracellular] + 4.6296e-05 prot_Q6P1M0 [extracellular] → AMP [cytosol] + palmitoyl-CoA [cytosol] + PPi [cytosol]
   Genes: SLC27A4

2064. Transport of Palmitoylcoa into Peroxisomes (C16txc)
   ATP [cytosol] + H2O [cytosol] + palmitoyl-CoA [cytosol] → ADP [cytosol] + H+ [cytosol] + palmitoyl-CoA [peroxisome] + Pi [cytosol]
   Genes: ABCD1

2065. (arm) (arm_HMR_3011)
   ATP + H2O + palmitoyl-CoA → pmet_HMR_3011  (cytosol)
   Genes: IDH3G or ABCD1 or SLC6A8 or SSR4 or SRPK3 or BCAP31 or PLXNB3 or L1CAM

2066. (No1) (HMR_3011No1)
   1.7361 prot_P51553 [extracellular] + pmet_HMR_3011 [cytosol] → ADP [cytosol] + palmitoyl-CoA [peroxisome] + Pi [cytosol]
   Genes: IDH3G

2067. (No2) (HMR_3011No2)
   1.7361 prot_P33897 [extracellular] + pmet_HMR_3011 [cytosol] → ADP [cytosol] + palmitoyl-CoA [peroxisome] + Pi [cytosol]
   Genes: ABCD1

2068. (No3) (HMR_3011No3)
   1.7361 prot_P48029 [extracellular] + pmet_HMR_3011 [cytosol] → ADP [cytosol] + palmitoyl-CoA [peroxisome] + Pi [cytosol]
   Genes: SLC6A8

2069. (No4) (HMR_3011No4)
   1.7361 prot_P51571 [extracellular] + pmet_HMR_3011 [cytosol] → ADP [cytosol] + palmitoyl-CoA [peroxisome] + Pi [cytosol]
   Genes: SSR4

2070. (No5) (HMR_3011No5)
   1.7361 prot_Q9UPE1 [extracellular] + pmet_HMR_3011 [cytosol] → ADP [cytosol] + palmitoyl-CoA [peroxisome] + Pi [cytosol]
   Genes: SRPK3

2071. (No6) (HMR_3011No6)
   1.7361 prot_P51572 [extracellular] + pmet_HMR_3011 [cytosol] → ADP [cytosol] + palmitoyl-CoA [peroxisome] + Pi [cytosol]
   Genes: BCAP31

2072. (No7) (HMR_3011No7)
   1.7361 prot_Q9ULL4 [extracellular] + pmet_HMR_3011 [cytosol] → ADP [cytosol] + palmitoyl-CoA [peroxisome] + Pi [cytosol]
   Genes: PLXNB3

2073. (No8) (HMR_3011No8)
   1.7361 prot_P32004 [extracellular] + pmet_HMR_3011 [cytosol] → ADP [cytosol] + palmitoyl-CoA [peroxisome] + Pi [cytosol]
   Genes: L1CAM

2074. (No2) (HMR_0216No2)
   0.010684 prot_Q6PCB7 [extracellular] + pmet_HMR_0216 [extracellular] → palmitate [cytosol]
   Genes: SLC27A1

2075. (No3) (HMR_0216No3)
   0.010684 prot_Q5K4L6 [extracellular] + pmet_HMR_0216 [extracellular] → palmitate [cytosol]
   Genes: SLC27A3

2076. (No4) (HMR_0216No4)
   0.010684 prot_Q01469 [extracellular] + pmet_HMR_0216 [extracellular] → palmitate [cytosol]
   Genes: FABP5

2077. (No5) (HMR_0216No5)
   0.010684 prot_Q6P1M0 [extracellular] + pmet_HMR_0216 [extracellular] → palmitate [cytosol]
   Genes: SLC27A4

2078. HMR_0231
   ATP [cytosol] + H2O [cytosol] + palmitolate [cytosol] → ADP [cytosol] + palmitolate [extracellular] + Pi [cytosol]
   Genes: ABCA1

2079. (arm) (arm_HMR_0225)
   palmitolate → pmet_HMR_0225  (extracellular)
   Genes: FABP3 or SLC27A1 or SLC27A3 or FABP5 or SLC27A4

2080. (No1) (HMR_0225No1)
   4.6296e-05 prot_P05413 [extracellular] + pmet_HMR_0225 [extracellular] → palmitolate [cytosol]
   Genes: FABP3

2081. ATP-Binding Cassette (ABC) Tcdb:3.A.1.211.1 (r1523)
   ATP [cytosol] + H2O [cytosol] + palmitolate [cytosol] → ADP [cytosol] + H+ [cytosol] + palmitolate [extracellular] + Pi [cytosol]
   Genes: ABCA1

2082. Transport of Hexadecenoate (N-C16:1) via Carnitine Antiport, Mitochondrial (r2514m), EC 2.7.1.91
   L-carnitine [mitochondria] + palmitolate [cytosol] → L-carnitine [cytosol] + palmitolate [mitochondria]

2083. HMR_8676
   L-carnitine [cytosol] → L-carnitine [extracellular]
   Genes: SLC22A4 or SLC22A5

2084. HMR_8677
   L-carnitine [extracellular] + Na+ [extracellular] → L-carnitine [cytosol] + Na+ [cytosol]
   Genes: SLC22A15 or SLC22A5

2085. HMR_2590
   L-carnitine [cytosol] → L-carnitine [mitochondria]
   Genes: SLC25A20 or SLC22A5

2086. (reversible) (arm) (arm_HMR_0158_REV)
   butyryl-CoA [cytosol] + L-carnitine [mitochondria] → pmet_HMR_0158_REV [cytosol]
   Genes: ELOVL5 or AGPAT4 or PNPLA3 or TAFAZZIN or LPCAT3 or LPGAT1 or MBOAT7 or ESCO1 or MBOAT2 or EGFR or OXSM or AGPAT3 or SLC33A1 or ELOVL6 or ESCO2 or LPCAT4 or HYAL3

2087. (reversible) (No1) (HMR_0158_REVNo1)
   1.8519e-05 prot_Q9NYP7 [extracellular] + pmet_HMR_0158_REV [cytosol] → butyryl-CoA [mitochondria] + L-carnitine [cytosol]
   Genes: ELOVL5

2088. (arm) (arm_HMR_0158)
   butyryl-CoA [mitochondria] + L-carnitine [cytosol] → pmet_HMR_0158 [mitochondria]
   Genes: ELOVL5 or AGPAT4 or PNPLA3 or TAFAZZIN or LPCAT3 or LPGAT1 or MBOAT7 or ESCO1 or MBOAT2 or EGFR or OXSM or AGPAT3 or SLC33A1 or ELOVL6 or ESCO2 or LPCAT4 or HYAL3

2089. (No1) (HMR_0158No1)
   1.8519e-05 prot_Q9NYP7 [extracellular] + pmet_HMR_0158 [mitochondria] → butyryl-CoA [cytosol] + L-carnitine [mitochondria]
   Genes: ELOVL5

2090. (No2) (HMR_0158No2)
   1.8519e-05 prot_Q9NRZ5 [extracellular] + pmet_HMR_0158 [mitochondria] → butyryl-CoA [cytosol] + L-carnitine [mitochondria]
   Genes: AGPAT4

2091. (No3) (HMR_0158No3)
   3.1095e-08 prot_Q9NST1 [extracellular] + pmet_HMR_0158 [mitochondria] → butyryl-CoA [cytosol] + L-carnitine [mitochondria]
   Genes: PNPLA3

2092. (No4) (HMR_0158No4)
   pmet_HMR_0158 [mitochondria] + 5.0413e-07 prot_Q16635 [extracellular] → butyryl-CoA [cytosol] + L-carnitine [mitochondria]
   Genes: TAFAZZIN

2093. (No5) (HMR_0158No5)
   0.00038389 prot_Q6P1A2 [extracellular] + pmet_HMR_0158 [mitochondria] → butyryl-CoA [cytosol] + L-carnitine [mitochondria]
   Genes: LPCAT3

2094. (No6) (HMR_0158No6)
   1.8519e-05 prot_Q92604 [extracellular] + pmet_HMR_0158 [mitochondria] → butyryl-CoA [cytosol] + L-carnitine [mitochondria]
   Genes: LPGAT1

2095. (No7) (HMR_0158No7)
   1.8519e-05 prot_Q96N66 [extracellular] + pmet_HMR_0158 [mitochondria] → butyryl-CoA [cytosol] + L-carnitine [mitochondria]
   Genes: MBOAT7

2096. (No8) (HMR_0158No8)
   1.8519e-05 prot_Q5FWF5 [extracellular] + pmet_HMR_0158 [mitochondria] → butyryl-CoA [cytosol] + L-carnitine [mitochondria]
   Genes: ESCO1

2097. (No9) (HMR_0158No9)
   1.8519e-05 prot_Q6ZWT7 [extracellular] + pmet_HMR_0158 [mitochondria] → butyryl-CoA [cytosol] + L-carnitine [mitochondria]
   Genes: MBOAT2

2098. (No10) (HMR_0158No10)
   7.0146e-07 prot_P00533 [extracellular] + pmet_HMR_0158 [mitochondria] → butyryl-CoA [cytosol] + L-carnitine [mitochondria]
   Genes: EGFR

2099. (No11) (HMR_0158No11)
   5.0413e-07 prot_Q9NWU1 [extracellular] + pmet_HMR_0158 [mitochondria] → butyryl-CoA [cytosol] + L-carnitine [mitochondria]
   Genes: OXSM

2100. (No12) (HMR_0158No12)
   1.8519e-05 prot_Q9NRZ7 [extracellular] + pmet_HMR_0158 [mitochondria] → butyryl-CoA [cytosol] + L-carnitine [mitochondria]
   Genes: AGPAT3

2101. (No13) (HMR_0158No13)
   pmet_HMR_0158 [mitochondria] + 5.0413e-07 prot_O00400 [extracellular] → butyryl-CoA [cytosol] + L-carnitine [mitochondria]
   Genes: SLC33A1

2102. (No14) (HMR_0158No14)
   1.8519e-05 prot_Q9H5J4 [extracellular] + pmet_HMR_0158 [mitochondria] → butyryl-CoA [cytosol] + L-carnitine [mitochondria]
   Genes: ELOVL6

2103. (No15) (HMR_0158No15)
   1.8519e-05 prot_Q56NI9 [extracellular] + pmet_HMR_0158 [mitochondria] → butyryl-CoA [cytosol] + L-carnitine [mitochondria]
   Genes: ESCO2

2104. (No16) (HMR_0158No16)
   0.00038389 prot_Q643R3 [extracellular] + pmet_HMR_0158 [mitochondria] → butyryl-CoA [cytosol] + L-carnitine [mitochondria]
   Genes: LPCAT4

2105. (No17) (HMR_0158No17)
   2.0966e-06 prot_O43820 [extracellular] + pmet_HMR_0158 [mitochondria] → butyryl-CoA [cytosol] + L-carnitine [mitochondria]
   Genes: HYAL3

2106. HMR_3026
   L-carnitine [cytosol] → L-carnitine [peroxisome]
   Genes: SLC22A5

2107. (reversible) (HMR_3026_REV)
   L-carnitine [peroxisome] → L-carnitine [cytosol]
   Genes: SLC22A5

2108. HMR_2777
   L-carnitine [cytosol] → L-carnitine [endoplasmic reticulum]
   Genes: SLC22A5

2109. (reversible) (HMR_2777_REV)
   L-carnitine [endoplasmic reticulum] → L-carnitine [cytosol]
   Genes: SLC22A5

2110. L-Carnitine Outward Transport (H+ Antiport) (CRNtHa)
   H+ [extracellular] + L-carnitine [cytosol] → H+ [cytosol] + L-carnitine [extracellular]
   Genes: SLC22A4

2111. (reversible) (HMR_8676_REV)
   L-carnitine [extracellular] → L-carnitine [cytosol]
   Genes: SLC22A4 or SLC22A5

2112. Transport of Hexadecenoate (N-C16:1) via Carnitine Antiport, Mitochondrial (reversible) (r2514m_REV), EC 2.7.1.91
   L-carnitine [cytosol] + palmitolate [mitochondria] → L-carnitine [mitochondria] + palmitolate [cytosol]

2113. Esterification of Butyrylcoa to Butyrylcarnitine for Transport (No1) (C4xNo1)
   butyryl-CoA [peroxisome] + L-carnitine [peroxisome] + 0.00075689 prot_Q9UKG9 [extracellular] → CoA [peroxisome] + O-butanoylcarnitine [peroxisome]
   Genes: CROT

2114. Transport of Bytyrylcarnitine from Peroxisomes (C4tcx)
   O-butanoylcarnitine [peroxisome] → O-butanoylcarnitine [cytosol]
   Genes: SLC25A20

2115. Transport of Bytyrylcarnitine into Mitochondrial Matrix (C4tmc)
   O-butanoylcarnitine [cytosol] → O-butanoylcarnitine [mitochondria]
   Genes: SLC25A20

2116. Transport of Bytyrylcarnitine into Mitochondrial Matrix (reversible) (C4tmc_REV)
   O-butanoylcarnitine [mitochondria] → O-butanoylcarnitine [cytosol]
   Genes: SLC25A20

2117. Transport of Bytyrylcarnitine from Peroxisomes (reversible) (C4tcx_REV)
   O-butanoylcarnitine [cytosol] → O-butanoylcarnitine [peroxisome]
   Genes: SLC25A20

2118. Esterification of Butyrylcoa to Butyrylcarnitine for Transport (reversible) (No1) (C4x_REVNo1)
   CoA [peroxisome] + O-butanoylcarnitine [peroxisome] + 0.00075689 prot_Q9UKG9 [extracellular] → butyryl-CoA [peroxisome] + L-carnitine [peroxisome]
   Genes: CROT

2119. Esterification of Of Hexanoylcoa for Transport into Cytosol (No1) (C6COAtNo1)
   hexanoyl-CoA [peroxisome] + L-carnitine [peroxisome] + 0.00075689 prot_Q9UKG9 [extracellular] → CoA [peroxisome] + Hexanoyl Carnitine [peroxisome]
   Genes: CROT

2120. Transport of Hexanoylcarnitine into Cytosol (C6CRNtcx)
   Hexanoyl Carnitine [peroxisome] → Hexanoyl Carnitine [cytosol]
   Genes: SLC25A20

2121. Transport of Hexanoylcarnitine into Cytosol (reversible) (C6CRNtcx_REV)
   Hexanoyl Carnitine [cytosol] → Hexanoyl Carnitine [peroxisome]
   Genes: SLC25A20

2122. Esterification of Of Hexanoylcoa for Transport into Cytosol (reversible) (No1) (C6COAt_REVNo1)
   CoA [peroxisome] + Hexanoyl Carnitine [peroxisome] + 0.00075689 prot_Q9UKG9 [extracellular] → hexanoyl-CoA [peroxisome] + L-carnitine [peroxisome]
   Genes: CROT

2123. (reversible) (No2) (HMR_0158_REVNo2)
   1.8519e-05 prot_Q9NRZ5 [extracellular] + pmet_HMR_0158_REV [cytosol] → butyryl-CoA [mitochondria] + L-carnitine [cytosol]
   Genes: AGPAT4

2124. (reversible) (No3) (HMR_0158_REVNo3)
   3.1095e-08 prot_Q9NST1 [extracellular] + pmet_HMR_0158_REV [cytosol] → butyryl-CoA [mitochondria] + L-carnitine [cytosol]
   Genes: PNPLA3

2125. (reversible) (No4) (HMR_0158_REVNo4)
   5.0413e-07 prot_Q16635 [extracellular] + pmet_HMR_0158_REV [cytosol] → butyryl-CoA [mitochondria] + L-carnitine [cytosol]
   Genes: TAFAZZIN

2126. (reversible) (No5) (HMR_0158_REVNo5)
   0.00038389 prot_Q6P1A2 [extracellular] + pmet_HMR_0158_REV [cytosol] → butyryl-CoA [mitochondria] + L-carnitine [cytosol]
   Genes: LPCAT3

2127. (reversible) (No6) (HMR_0158_REVNo6)
   1.8519e-05 prot_Q92604 [extracellular] + pmet_HMR_0158_REV [cytosol] → butyryl-CoA [mitochondria] + L-carnitine [cytosol]
   Genes: LPGAT1

2128. (reversible) (No7) (HMR_0158_REVNo7)
   1.8519e-05 prot_Q96N66 [extracellular] + pmet_HMR_0158_REV [cytosol] → butyryl-CoA [mitochondria] + L-carnitine [cytosol]
   Genes: MBOAT7

2129. (reversible) (No8) (HMR_0158_REVNo8)
   1.8519e-05 prot_Q5FWF5 [extracellular] + pmet_HMR_0158_REV [cytosol] → butyryl-CoA [mitochondria] + L-carnitine [cytosol]
   Genes: ESCO1

2130. (reversible) (No9) (HMR_0158_REVNo9)
   1.8519e-05 prot_Q6ZWT7 [extracellular] + pmet_HMR_0158_REV [cytosol] → butyryl-CoA [mitochondria] + L-carnitine [cytosol]
   Genes: MBOAT2

2131. (reversible) (No10) (HMR_0158_REVNo10)
   7.0146e-07 prot_P00533 [extracellular] + pmet_HMR_0158_REV [cytosol] → butyryl-CoA [mitochondria] + L-carnitine [cytosol]
   Genes: EGFR

2132. (reversible) (No11) (HMR_0158_REVNo11)
   5.0413e-07 prot_Q9NWU1 [extracellular] + pmet_HMR_0158_REV [cytosol] → butyryl-CoA [mitochondria] + L-carnitine [cytosol]
   Genes: OXSM

2133. (reversible) (No12) (HMR_0158_REVNo12)
   1.8519e-05 prot_Q9NRZ7 [extracellular] + pmet_HMR_0158_REV [cytosol] → butyryl-CoA [mitochondria] + L-carnitine [cytosol]
   Genes: AGPAT3

2134. (reversible) (No13) (HMR_0158_REVNo13)
   5.0413e-07 prot_O00400 [extracellular] + pmet_HMR_0158_REV [cytosol] → butyryl-CoA [mitochondria] + L-carnitine [cytosol]
   Genes: SLC33A1

2135. (reversible) (No14) (HMR_0158_REVNo14)
   1.8519e-05 prot_Q9H5J4 [extracellular] + pmet_HMR_0158_REV [cytosol] → butyryl-CoA [mitochondria] + L-carnitine [cytosol]
   Genes: ELOVL6

2136. (reversible) (No15) (HMR_0158_REVNo15)
   1.8519e-05 prot_Q56NI9 [extracellular] + pmet_HMR_0158_REV [cytosol] → butyryl-CoA [mitochondria] + L-carnitine [cytosol]
   Genes: ESCO2

2137. (reversible) (No16) (HMR_0158_REVNo16)
   0.00038389 prot_Q643R3 [extracellular] + pmet_HMR_0158_REV [cytosol] → butyryl-CoA [mitochondria] + L-carnitine [cytosol]
   Genes: LPCAT4

2138. (reversible) (No17) (HMR_0158_REVNo17)
   2.0966e-06 prot_O43820 [extracellular] + pmet_HMR_0158_REV [cytosol] → butyryl-CoA [mitochondria] + L-carnitine [cytosol]
   Genes: HYAL3

2139. (No2) (HMR_0225No2)
   4.6296e-05 prot_Q6PCB7 [extracellular] + pmet_HMR_0225 [extracellular] → palmitolate [cytosol]
   Genes: SLC27A1

2140. (No3) (HMR_0225No3)
   4.6296e-05 prot_Q5K4L6 [extracellular] + pmet_HMR_0225 [extracellular] → palmitolate [cytosol]
   Genes: SLC27A3

2141. (No4) (HMR_0225No4)
   4.6296e-05 prot_Q01469 [extracellular] + pmet_HMR_0225 [extracellular] → palmitolate [cytosol]
   Genes: FABP5

2142. (No5) (HMR_0225No5)
   4.6296e-05 prot_Q6P1M0 [extracellular] + pmet_HMR_0225 [extracellular] → palmitolate [cytosol]
   Genes: SLC27A4

2143. HMR 0239 (HMR_0239)
   ATP [cytosol] + H2O [cytosol] + margaric acid [cytosol] → ADP [cytosol] + margaric acid [extracellular] + Pi [cytosol]
   Genes: ABCA1

2144. (arm) (arm_HMR_0236)
   margaric acid → pmet_HMR_0236  (extracellular)
   Genes: FABP3 or SLC27A1 or SLC27A3 or FABP5 or SLC27A4

2145. (No1) (HMR_0236No1)
   4.6296e-05 prot_P05413 [extracellular] + pmet_HMR_0236 [extracellular] → margaric acid [cytosol]
   Genes: FABP3

2146. (No2) (HMR_0236No2)
   4.6296e-05 prot_Q6PCB7 [extracellular] + pmet_HMR_0236 [extracellular] → margaric acid [cytosol]
   Genes: SLC27A1

2147. (No3) (HMR_0236No3)
   4.6296e-05 prot_Q5K4L6 [extracellular] + pmet_HMR_0236 [extracellular] → margaric acid [cytosol]
   Genes: SLC27A3

2148. (No4) (HMR_0236No4)
   4.6296e-05 prot_Q01469 [extracellular] + pmet_HMR_0236 [extracellular] → margaric acid [cytosol]
   Genes: FABP5

2149. (No5) (HMR_0236No5)
   4.6296e-05 prot_Q6P1M0 [extracellular] + pmet_HMR_0236 [extracellular] → margaric acid [cytosol]
   Genes: SLC27A4

2150. HMR 0253 (HMR_0253)
   ATP [cytosol] + H2O [cytosol] + stearate [cytosol] → ADP [cytosol] + Pi [cytosol] + stearate [extracellular]
   Genes: ABCA1

2151. (arm) (arm_HMR_0248)
   stearate → pmet_HMR_0248  (extracellular)
   Genes: FABP3 or SLC27A1 or SLC27A3 or FABP5 or SLC27A4

2152. (No1) (HMR_0248No1)
   0.0044803 prot_P05413 [extracellular] + pmet_HMR_0248 [extracellular] → stearate [cytosol]
   Genes: FABP3

2153. (No2) (HMR_0248No2)
   0.0044803 prot_Q6PCB7 [extracellular] + pmet_HMR_0248 [extracellular] → stearate [cytosol]
   Genes: SLC27A1

2154. (No3) (HMR_0248No3)
   0.0044803 prot_Q5K4L6 [extracellular] + pmet_HMR_0248 [extracellular] → stearate [cytosol]
   Genes: SLC27A3

2155. (No4) (HMR_0248No4)
   0.0044803 prot_Q01469 [extracellular] + pmet_HMR_0248 [extracellular] → stearate [cytosol]
   Genes: FABP5

2156. (No5) (HMR_0248No5)
   0.0044803 prot_Q6P1M0 [extracellular] + pmet_HMR_0248 [extracellular] → stearate [cytosol]
   Genes: SLC27A4

2157. (arm) (arm_HMR_8941)
   Na+ + stearate → pmet_HMR_8941  (extracellular)
   Genes: SLC27A1 or SLC27A3 or SLC27A4

2158. (No1) (HMR_8941No1)
   0.0044803 prot_Q6PCB7 [extracellular] + pmet_HMR_8941 [extracellular] → Na+ [cytosol] + stearate [cytosol]
   Genes: SLC27A1

2159. (No2) (HMR_8941No2)
   0.0044803 prot_Q5K4L6 [extracellular] + pmet_HMR_8941 [extracellular] → Na+ [cytosol] + stearate [cytosol]
   Genes: SLC27A3

2160. (No3) (HMR_8941No3)
   0.0044803 prot_Q6P1M0 [extracellular] + pmet_HMR_8941 [extracellular] → Na+ [cytosol] + stearate [cytosol]
   Genes: SLC27A4

2161. HMR_0265
   ATP [cytosol] + H2O [cytosol] + oleate [cytosol] → ADP [cytosol] + oleate [extracellular] + Pi [cytosol]
   Genes: ABCA1

2162. (arm) (arm_HMR_0262)
   oleate → pmet_HMR_0262  (extracellular)
   Genes: FABP3 or SLC27A1 or SLC27A3 or FABP5 or SLC27A4

2163. (No1) (HMR_0262No1)
   4.6296e-05 prot_P05413 [extracellular] + pmet_HMR_0262 [extracellular] → oleate [cytosol]
   Genes: FABP3

2164. ATP-Binding Cassette (ABC) Tcdb:3.A.1.211.1 (r1516), EC 1.3.3.6
   ATP [cytosol] + H2O [cytosol] + oleate [cytosol] → ADP [cytosol] + H+ [cytosol] + oleate [extracellular] + Pi [cytosol]
   Genes: ABCA1

2165. (arm) (arm_HMR_8940)
   Na+ + oleate → pmet_HMR_8940  (extracellular)
   Genes: SLC27A1 or SLC27A3 or SLC27A4

2166. (No1) (HMR_8940No1)
   4.6296e-05 prot_Q6PCB7 [extracellular] + pmet_HMR_8940 [extracellular] → Na+ [cytosol] + oleate [cytosol]
   Genes: SLC27A1

2167. (No2) (HMR_8940No2)
   4.6296e-05 prot_Q5K4L6 [extracellular] + pmet_HMR_8940 [extracellular] → Na+ [cytosol] + oleate [cytosol]
   Genes: SLC27A3

2168. (No3) (HMR_8940No3)
   4.6296e-05 prot_Q6P1M0 [extracellular] + pmet_HMR_8940 [extracellular] → Na+ [cytosol] + oleate [cytosol]
   Genes: SLC27A4

2169. Uptake of Octadecenoate (No1) (OLEICFATPtcNo1)
   ATP [cytosol] + CoA [cytosol] + oleate [extracellular] + 4.6296e-05 prot_Q6P1M0 [extracellular] → AMP [cytosol] + oleoyl-CoA [cytosol] + PPi [cytosol]
   Genes: SLC27A4

2170. (No2) (HMR_0262No2)
   4.6296e-05 prot_Q6PCB7 [extracellular] + pmet_HMR_0262 [extracellular] → oleate [cytosol]
   Genes: SLC27A1

2171. (No3) (HMR_0262No3)
   4.6296e-05 prot_Q5K4L6 [extracellular] + pmet_HMR_0262 [extracellular] → oleate [cytosol]
   Genes: SLC27A3

2172. (No4) (HMR_0262No4)
   4.6296e-05 prot_Q01469 [extracellular] + pmet_HMR_0262 [extracellular] → oleate [cytosol]
   Genes: FABP5

2173. (No5) (HMR_0262No5)
   4.6296e-05 prot_Q6P1M0 [extracellular] + pmet_HMR_0262 [extracellular] → oleate [cytosol]
   Genes: SLC27A4

2174. HMR 0281 (HMR_0281)
   ATP [cytosol] + H2O [cytosol] + nonadecylic acid [cytosol] → ADP [cytosol] + nonadecylic acid [extracellular] + Pi [cytosol]
   Genes: ABCA1

2175. (arm) (arm_HMR_0278)
   nonadecylic acid → pmet_HMR_0278  (extracellular)
   Genes: FABP3 or SLC27A1 or SLC27A3 or FABP5 or SLC27A4

2176. (No1) (HMR_0278No1)
   4.6296e-05 prot_P05413 [extracellular] + pmet_HMR_0278 [extracellular] → nonadecylic acid [cytosol]
   Genes: FABP3

2177. (No2) (HMR_0278No2)
   4.6296e-05 prot_Q6PCB7 [extracellular] + pmet_HMR_0278 [extracellular] → nonadecylic acid [cytosol]
   Genes: SLC27A1

2178. (No3) (HMR_0278No3)
   4.6296e-05 prot_Q5K4L6 [extracellular] + pmet_HMR_0278 [extracellular] → nonadecylic acid [cytosol]
   Genes: SLC27A3

2179. (No4) (HMR_0278No4)
   4.6296e-05 prot_Q01469 [extracellular] + pmet_HMR_0278 [extracellular] → nonadecylic acid [cytosol]
   Genes: FABP5

2180. (No5) (HMR_0278No5)
   4.6296e-05 prot_Q6P1M0 [extracellular] + pmet_HMR_0278 [extracellular] → nonadecylic acid [cytosol]
   Genes: SLC27A4

2181. HMR 0307 (HMR_0307)
   ATP [cytosol] + H2O [cytosol] + mead acid [cytosol] → ADP [cytosol] + mead acid [extracellular] + Pi [cytosol]
   Genes: ABCA1

2182. (arm) (arm_HMR_0304)
   mead acid → pmet_HMR_0304  (extracellular)
   Genes: FABP3 or SLC27A1 or SLC27A3 or FABP5 or SLC27A4

2183. (No1) (HMR_0304No1)
   4.6296e-05 prot_P05413 [extracellular] + pmet_HMR_0304 [extracellular] → mead acid [cytosol]
   Genes: FABP3

2184. (No2) (HMR_0304No2)
   4.6296e-05 prot_Q6PCB7 [extracellular] + pmet_HMR_0304 [extracellular] → mead acid [cytosol]
   Genes: SLC27A1

2185. (No3) (HMR_0304No3)
   4.6296e-05 prot_Q5K4L6 [extracellular] + pmet_HMR_0304 [extracellular] → mead acid [cytosol]
   Genes: SLC27A3

2186. (No4) (HMR_0304No4)
   4.6296e-05 prot_Q01469 [extracellular] + pmet_HMR_0304 [extracellular] → mead acid [cytosol]
   Genes: FABP5

2187. (No5) (HMR_0304No5)
   4.6296e-05 prot_Q6P1M0 [extracellular] + pmet_HMR_0304 [extracellular] → mead acid [cytosol]
   Genes: SLC27A4

2188. HMR 0329 (HMR_0329)
   ATP [cytosol] + H2O [cytosol] + tricosanoic acid [cytosol] → ADP [cytosol] + Pi [cytosol] + tricosanoic acid [extracellular]
   Genes: ABCA1

2189. (arm) (arm_HMR_0326)
   tricosanoic acid → pmet_HMR_0326  (extracellular)
   Genes: FABP3 or SLC27A1 or SLC27A3 or FABP5 or SLC27A4

2190. (No1) (HMR_0326No1)
   4.6296e-05 prot_P05413 [extracellular] + pmet_HMR_0326 [extracellular] → tricosanoic acid [cytosol]
   Genes: FABP3

2191. (No2) (HMR_0326No2)
   4.6296e-05 prot_Q6PCB7 [extracellular] + pmet_HMR_0326 [extracellular] → tricosanoic acid [cytosol]
   Genes: SLC27A1

2192. (No3) (HMR_0326No3)
   4.6296e-05 prot_Q5K4L6 [extracellular] + pmet_HMR_0326 [extracellular] → tricosanoic acid [cytosol]
   Genes: SLC27A3

2193. (No4) (HMR_0326No4)
   4.6296e-05 prot_Q01469 [extracellular] + pmet_HMR_0326 [extracellular] → tricosanoic acid [cytosol]
   Genes: FABP5

2194. (No5) (HMR_0326No5)
   4.6296e-05 prot_Q6P1M0 [extracellular] + pmet_HMR_0326 [extracellular] → tricosanoic acid [cytosol]
   Genes: SLC27A4

2195. HMR_0339
   ATP [cytosol] + H2O [cytosol] + nervonic acid [cytosol] → ADP [cytosol] + nervonic acid [extracellular] + Pi [cytosol]
   Genes: ABCA1

2196. (arm) (arm_HMR_0336)
   nervonic acid → pmet_HMR_0336  (extracellular)
   Genes: FABP3 or SLC27A1 or SLC27A3 or FABP5 or SLC27A4

2197. (No1) (HMR_0336No1)
   4.6296e-05 prot_P05413 [extracellular] + pmet_HMR_0336 [extracellular] → nervonic acid [cytosol]
   Genes: FABP3

2198. (No2) (HMR_0336No2)
   4.6296e-05 prot_Q6PCB7 [extracellular] + pmet_HMR_0336 [extracellular] → nervonic acid [cytosol]
   Genes: SLC27A1

2199. (No3) (HMR_0336No3)
   4.6296e-05 prot_Q5K4L6 [extracellular] + pmet_HMR_0336 [extracellular] → nervonic acid [cytosol]
   Genes: SLC27A3

2200. (No4) (HMR_0336No4)
   4.6296e-05 prot_Q01469 [extracellular] + pmet_HMR_0336 [extracellular] → nervonic acid [cytosol]
   Genes: FABP5

2201. (No5) (HMR_0336No5)
   4.6296e-05 prot_Q6P1M0 [extracellular] + pmet_HMR_0336 [extracellular] → nervonic acid [cytosol]
   Genes: SLC27A4

2202. (arm) (arm_HMR_8947)
   Na+ + nervonic acid → pmet_HMR_8947  (extracellular)
   Genes: SLC27A1 or SLC27A3 or SLC27A4

2203. (No1) (HMR_8947No1)
   4.6296e-05 prot_Q6PCB7 [extracellular] + pmet_HMR_8947 [extracellular] → Na+ [cytosol] + nervonic acid [cytosol]
   Genes: SLC27A1

2204. (No2) (HMR_8947No2)
   4.6296e-05 prot_Q5K4L6 [extracellular] + pmet_HMR_8947 [extracellular] → Na+ [cytosol] + nervonic acid [cytosol]
   Genes: SLC27A3

2205. (No3) (HMR_8947No3)
   4.6296e-05 prot_Q6P1M0 [extracellular] + pmet_HMR_8947 [extracellular] → Na+ [cytosol] + nervonic acid [cytosol]
   Genes: SLC27A4

2206. Transport of 15-Tetracosenoate, Diffusion (arm) (arm_NRVNCABCt)
   ATP [cytosol] + H2O [cytosol] + nervonic acid [extracellular] → pmet_NRVNCABCt [cytosol]
   Genes: SLC27A5 or SLC27A1 or SLC27A3 or SLC27A4

2207. Transport of 15-Tetracosenoate, Diffusion (No1) (NRVNCABCtNo1)
   0.00017815 prot_Q9Y2P5 [extracellular] + pmet_NRVNCABCt [cytosol] → ADP [cytosol] + H+ [cytosol] + nervonic acid [cytosol] + Pi [cytosol]
   Genes: SLC27A5

2208. Transport of 15-Tetracosenoate, Diffusion (No2) (NRVNCABCtNo2)
   4.6296e-05 prot_Q6PCB7 [extracellular] + pmet_NRVNCABCt [cytosol] → ADP [cytosol] + H+ [cytosol] + nervonic acid [cytosol] + Pi [cytosol]
   Genes: SLC27A1

2209. Transport of 15-Tetracosenoate, Diffusion (No3) (NRVNCABCtNo3)
   4.6296e-05 prot_Q5K4L6 [extracellular] + pmet_NRVNCABCt [cytosol] → ADP [cytosol] + H+ [cytosol] + nervonic acid [cytosol] + Pi [cytosol]
   Genes: SLC27A3

2210. Transport of 15-Tetracosenoate, Diffusion (No4) (NRVNCABCtNo4)
   4.6296e-05 prot_Q6P1M0 [extracellular] + pmet_NRVNCABCt [cytosol] → ADP [cytosol] + H+ [cytosol] + nervonic acid [cytosol] + Pi [cytosol]
   Genes: SLC27A4

2211. HMR 0347 (HMR_0347)
   ATP [cytosol] + H2O [cytosol] + ximenic acid [cytosol] → ADP [cytosol] + Pi [cytosol] + ximenic acid [extracellular]
   Genes: ABCA1

2212. (arm) (arm_HMR_0344)
   ximenic acid → pmet_HMR_0344  (extracellular)
   Genes: FABP3 or SLC27A1 or SLC27A3 or FABP5 or SLC27A4

2213. (No1) (HMR_0344No1)
   4.6296e-05 prot_P05413 [extracellular] + pmet_HMR_0344 [extracellular] → ximenic acid [cytosol]
   Genes: FABP3

2214. (No2) (HMR_0344No2)
   4.6296e-05 prot_Q6PCB7 [extracellular] + pmet_HMR_0344 [extracellular] → ximenic acid [cytosol]
   Genes: SLC27A1

2215. (No3) (HMR_0344No3)
   4.6296e-05 prot_Q5K4L6 [extracellular] + pmet_HMR_0344 [extracellular] → ximenic acid [cytosol]
   Genes: SLC27A3

2216. (No4) (HMR_0344No4)
   4.6296e-05 prot_Q01469 [extracellular] + pmet_HMR_0344 [extracellular] → ximenic acid [cytosol]
   Genes: FABP5

2217. (No5) (HMR_0344No5)
   4.6296e-05 prot_Q6P1M0 [extracellular] + pmet_HMR_0344 [extracellular] → ximenic acid [cytosol]
   Genes: SLC27A4

2218. HMR_0351
   ATP [cytosol] + H2O [cytosol] + linolenate [cytosol] → ADP [cytosol] + linolenate [extracellular] + Pi [cytosol]
   Genes: ABCA1

2219. (arm) (arm_HMR_0348)
   linolenate → pmet_HMR_0348  (extracellular)
   Genes: FABP3 or SLC27A1 or SLC27A3 or FABP5 or SLC27A4

2220. (No1) (HMR_0348No1)
   4.6296e-05 prot_P05413 [extracellular] + pmet_HMR_0348 [extracellular] → linolenate [cytosol]
   Genes: FABP3

2221. ATP-Binding Cassette (ABC) Tcdb:3.A.1.211.1 (r1521)
   ATP [cytosol] + H2O [cytosol] + linolenate [cytosol] → ADP [cytosol] + H+ [cytosol] + linolenate [extracellular] + Pi [cytosol]
   Genes: ABCA1

2222. (No2) (HMR_0348No2)
   4.6296e-05 prot_Q6PCB7 [extracellular] + pmet_HMR_0348 [extracellular] → linolenate [cytosol]
   Genes: SLC27A1

2223. (No3) (HMR_0348No3)
   4.6296e-05 prot_Q5K4L6 [extracellular] + pmet_HMR_0348 [extracellular] → linolenate [cytosol]
   Genes: SLC27A3

2224. (No4) (HMR_0348No4)
   4.6296e-05 prot_Q01469 [extracellular] + pmet_HMR_0348 [extracellular] → linolenate [cytosol]
   Genes: FABP5

2225. (No5) (HMR_0348No5)
   4.6296e-05 prot_Q6P1M0 [extracellular] + pmet_HMR_0348 [extracellular] → linolenate [cytosol]
   Genes: SLC27A4

2226. HMR_0355
   ATP [cytosol] + H2O [cytosol] + stearidonic acid [cytosol] → ADP [cytosol] + Pi [cytosol] + stearidonic acid [extracellular]
   Genes: ABCA1

2227. (arm) (arm_HMR_0352)
   stearidonic acid → pmet_HMR_0352  (extracellular)
   Genes: FABP3 or SLC27A1 or SLC27A3 or FABP5 or SLC27A4

2228. (No1) (HMR_0352No1)
   4.6296e-05 prot_P05413 [extracellular] + pmet_HMR_0352 [extracellular] → stearidonic acid [cytosol]
   Genes: FABP3

2229. ATP-Binding Cassette (ABC) Tcdb:3.A.1.211.1 (r1517), EC 1.3.3.6
   ATP [cytosol] + H2O [cytosol] + stearidonic acid [cytosol] → ADP [cytosol] + H+ [cytosol] + Pi [cytosol] + stearidonic acid [extracellular]
   Genes: ABCA1

2230. (No2) (HMR_0352No2)
   4.6296e-05 prot_Q6PCB7 [extracellular] + pmet_HMR_0352 [extracellular] → stearidonic acid [cytosol]
   Genes: SLC27A1

2231. (No3) (HMR_0352No3)
   4.6296e-05 prot_Q5K4L6 [extracellular] + pmet_HMR_0352 [extracellular] → stearidonic acid [cytosol]
   Genes: SLC27A3

2232. (No4) (HMR_0352No4)
   4.6296e-05 prot_Q01469 [extracellular] + pmet_HMR_0352 [extracellular] → stearidonic acid [cytosol]
   Genes: FABP5

2233. (No5) (HMR_0352No5)
   4.6296e-05 prot_Q6P1M0 [extracellular] + pmet_HMR_0352 [extracellular] → stearidonic acid [cytosol]
   Genes: SLC27A4

2234. HMR 0359 (HMR_0359)
   ATP [cytosol] + H2O [cytosol] + omega-3-arachidonic acid [cytosol] → ADP [cytosol] + omega-3-arachidonic acid [extracellular] + Pi [cytosol]
   Genes: ABCA1

2235. (arm) (arm_HMR_0356)
   omega-3-arachidonic acid → pmet_HMR_0356  (extracellular)
   Genes: FABP3 or SLC27A1 or SLC27A3 or FABP5 or SLC27A4

2236. (No1) (HMR_0356No1)
   4.6296e-05 prot_P05413 [extracellular] + pmet_HMR_0356 [extracellular] → omega-3-arachidonic acid [cytosol]
   Genes: FABP3

2237. (No2) (HMR_0356No2)
   4.6296e-05 prot_Q6PCB7 [extracellular] + pmet_HMR_0356 [extracellular] → omega-3-arachidonic acid [cytosol]
   Genes: SLC27A1

2238. (No3) (HMR_0356No3)
   4.6296e-05 prot_Q5K4L6 [extracellular] + pmet_HMR_0356 [extracellular] → omega-3-arachidonic acid [cytosol]
   Genes: SLC27A3

2239. (No4) (HMR_0356No4)
   4.6296e-05 prot_Q01469 [extracellular] + pmet_HMR_0356 [extracellular] → omega-3-arachidonic acid [cytosol]
   Genes: FABP5

2240. (No5) (HMR_0356No5)
   4.6296e-05 prot_Q6P1M0 [extracellular] + pmet_HMR_0356 [extracellular] → omega-3-arachidonic acid [cytosol]
   Genes: SLC27A4

2241. HMR_0444
   glycerol [cytosol] → glycerol [extracellular]
   Genes: AQP3 or AQP7B

2242. Water And Glycerol Transport by Aqp (H2OGLYAQPt)
   glycerol [extracellular] + H2O [extracellular] → glycerol [cytosol] + H2O [cytosol]
   Genes: AQP3